A KEGG organism pathway
Organism: Bacillus subtilis subsp. subtilis 6051-HGW (Prokaryotes > Bacteria > Bacilli > Bacillus) (part 1 of 2)
Derived from the reference map by orthology, which does not show that the pathway is active here.

[Reaction sequence 1]
1) GTP => 2,5-Diamino-6-(5-phospho-D-ribosylamino)pyrimidin-4(3H)-one. GTP + 4 H2O <=> Formate + 2,5-Diamino-6-(5-phospho-D-ribosylamino)pyrimidin-4(3H)-one + 2 Orthophosphate (R00425, EC 3.5.4.25). Catalysed by 3,4-dihydroxy 2-butanone 4-phosphate synthase / GTP cyclohydrolase II: ribAB (BSU6051_23260).
2) 2,5-Diamino-6-(5-phospho-D-ribosylamino)pyrimidin-4(3H)-one => 5-Amino-6-(5'-phosphoribosylamino)uracil. 2,5-Diamino-6-(5-phospho-D-ribosylamino)pyrimidin-4(3H)-one + H2O <=> 5-Amino-6-(5'-phosphoribosylamino)uracil + Ammonia (R03459, EC 3.5.4.26). Catalysed by diaminohydroxyphosphoribosylaminopyrimidine deaminase / 5-amino-6-(5-phosphoribosylamino)uracil reductase: ribD (BSU6051_23280).
3) 5-Amino-6-(5'-phosphoribosylamino)uracil => 5-Amino-6-(5'-phospho-D-ribitylamino)uracil. 5-Amino-6-(5'-phospho-D-ribitylamino)uracil + NADP+ <=> 5-Amino-6-(5'-phosphoribosylamino)uracil + NADPH + H+ (R03458, EC 1.1.1.193). Catalysed by diaminohydroxyphosphoribosylaminopyrimidine deaminase / 5-amino-6-(5-phosphoribosylamino)uracil reductase: ribD.
4) 5-Amino-6-(5'-phospho-D-ribitylamino)uracil => 5-Amino-6-(1-D-ribitylamino)uracil. 5-Amino-6-(5'-phospho-D-ribitylamino)uracil + H2O <=> 5-Amino-6-(1-D-ribitylamino)uracil + Orthophosphate (R07280, EC 3.1.3.104). Catalysed by 5-amino-6-(5-phospho-D-ribitylamino)uracil phosphatase: ycsE (BSU6051_04040), yitU (BSU6051_11140), ywtE (BSU6051_35850).
5) New starting compound: D-Ribulose 5-phosphate => L-3,4-Dihydroxybutan-2-one 4-phosphate. D-Ribulose 5-phosphate <=> L-3,4-Dihydroxybutan-2-one 4-phosphate + Formate (R07281, EC 4.1.99.12). Catalysed by 3,4-dihydroxy 2-butanone 4-phosphate synthase / GTP cyclohydrolase II: ribAB.
6) 5-Amino-6-(1-D-ribitylamino)uracil + L-3,4-Dihydroxybutan-2-one 4-phosphate => 6,7-Dimethyl-8-(D-ribityl)lumazine. 5-Amino-6-(1-D-ribitylamino)uracil + L-3,4-Dihydroxybutan-2-one 4-phosphate <=> 6,7-Dimethyl-8-(D-ribityl)lumazine + 2 H2O + Orthophosphate (R04457, EC 2.5.1.78). Catalysed by 6,7-dimethyl-8-ribityllumazine synthase: ribH (BSU6051_23250).
7) 6,7-Dimethyl-8-(D-ribityl)lumazine => Riboflavin. 2 6,7-Dimethyl-8-(D-ribityl)lumazine <=> Riboflavin + 5-Amino-6-(1-D-ribitylamino)uracil (R00066, EC 2.5.1.9). Catalysed by riboflavin synthase: ribE (BSU6051_23270).
8) Riboflavin => FMN. ATP + Riboflavin <=> ADP + FMN (R00549, EC 2.7.1.26). Catalysed by riboflavin kinase: rbfK (BSU6051_29300); riboflavin kinase / FMN adenylyltransferase: ribC (BSU6051_16670).
9) FMN => FAD. ATP + FMN <=> Diphosphate + FAD (R00161, EC 2.7.7.2). Catalysed by riboflavin kinase / FMN adenylyltransferase: ribC.

[Reaction sequence 2]
1) Chorismate <=> Isochorismate (R01717, EC 5.4.4.2). Catalysed by menaquinone-specific isochorismate synthase: menF (BSU6051_30830).
2) Isochorismate => 2-Succinyl-5-enolpyruvyl-6-hydroxy-3-cyclohexene-1-carboxylate. Isochorismate + 2-Oxoglutarate <=> 2-Succinyl-5-enolpyruvyl-6-hydroxy-3-cyclohexene-1-carboxylate + CO2 (R08165, EC 2.2.1.9). Catalysed by 2-succinyl-5-enolpyruvyl-6-hydroxy-3-cyclohexene-1-carboxylate synthase: menD (BSU6051_30820).
3) 2-Succinyl-5-enolpyruvyl-6-hydroxy-3-cyclohexene-1-carboxylate => (1R,6R)-6-Hydroxy-2-succinylcyclohexa-2,4-diene-1-carboxylate. 2-Succinyl-5-enolpyruvyl-6-hydroxy-3-cyclohexene-1-carboxylate <=> (1R,6R)-6-Hydroxy-2-succinylcyclohexa-2,4-diene-1-carboxylate + Pyruvate (R08166, EC 4.2.99.20). Catalysed by 2-succinyl-6-hydroxy-2,4-cyclohexadiene-1-carboxylate synthase: ytxM (BSU6051_30810).
4) (1R,6R)-6-Hydroxy-2-succinylcyclohexa-2,4-diene-1-carboxylate => 2-Succinylbenzoate. 2-Succinylbenzoate + H2O <=> (1R,6R)-6-Hydroxy-2-succinylcyclohexa-2,4-diene-1-carboxylate (R04031, EC 4.2.1.113). Catalysed by o-succinylbenzoate synthase: menC (BSU6051_30780).
5) 2-Succinylbenzoate => 2-Succinylbenzoyl-CoA. ATP + 2-Succinylbenzoate + CoA <=> AMP + Diphosphate + 2-Succinylbenzoyl-CoA (R04030, EC 6.2.1.26). Catalysed by o-succinylbenzoate---CoA ligase: menE (BSU6051_30790).
6) 2-Succinylbenzoyl-CoA => 1,4-Dihydroxy-2-naphthoyl-CoA. 2-Succinylbenzoyl-CoA <=> 1,4-Dihydroxy-2-naphthoyl-CoA + H2O (R07263, EC 4.1.3.36). Catalysed by naphthoate synthase: menB (BSU6051_30800).
7) 1,4-Dihydroxy-2-naphthoyl-CoA => 1,4-Dihydroxy-2-naphthoate. 1,4-Dihydroxy-2-naphthoyl-CoA + H2O <=> 1,4-Dihydroxy-2-naphthoate + CoA (R07262, EC 3.1.2.28). Catalysed by 1,4-dihydroxy-2-naphthoyl-CoA hydrolase: yuxO (BSU6051_31670).
8) 1,4-Dihydroxy-2-naphthoate + all-trans-Polyprenyl diphosphate => Demethylmenaquinol. all-trans-Polyprenyl diphosphate + 1,4-Dihydroxy-2-naphthoate <=> Demethylmenaquinol + Diphosphate + CO2 (R10757, EC 2.5.1.74). Catalysed by 1,4-dihydroxy-2-naphthoate polyprenyltransferase: menA (BSU6051_38490).
9) Demethylmenaquinol => Menaquinol. Demethylmenaquinol + S-Adenosyl-L-methionine <=> Menaquinol + S-Adenosyl-L-homocysteine (R09736, EC 2.1.1.163). Catalysed by demethylmenaquinone methyltransferase / 2-methoxy-6-polyprenyl-1,4-benzoquinol methylase: menH (BSU6051_22750).

[Reaction sequence 3]
1) L-Glutamyl-tRNA(Glu) => (S)-4-Amino-5-oxopentanoate. L-Glutamyl-tRNA(Glu) + NADPH + H+ <=> (S)-4-Amino-5-oxopentanoate + tRNA(Glu) + NADP+ (R04109, EC 1.2.1.70). Catalysed by glutamyl-tRNA reductase: hemA (BSU6051_28170).
2) (S)-4-Amino-5-oxopentanoate => 5-Aminolevulinate. 5-Aminolevulinate <=> (S)-4-Amino-5-oxopentanoate (R02272, EC 5.4.3.8). Catalysed by glutamate-1-semialdehyde 2,1-aminomutase: gsaB (BSU6051_08710), hemL (BSU6051_28120).
3) 5-Aminolevulinate => Porphobilinogen. 2 5-Aminolevulinate <=> Porphobilinogen + 2 H2O (R00036, EC 4.2.1.24). Catalysed by porphobilinogen synthase: hemB (BSU6051_28130).
4) Porphobilinogen => Hydroxymethylbilane. 4 Porphobilinogen + H2O <=> Hydroxymethylbilane + 4 Ammonia (R00084, EC 2.5.1.61). Catalysed by hydroxymethylbilane synthase: hemC (BSU6051_28150).
5) Hydroxymethylbilane => Uroporphyrinogen III. Hydroxymethylbilane <=> Uroporphyrinogen III + H2O (R03165, EC 4.2.1.75). Catalysed by uroporphyrinogen-III synthase: yjjA (BSU6051_12230), hemD (BSU6051_28140); uroporphyrinogen III methyltransferase / synthase: nasF (BSU6051_03280).
6) Uroporphyrinogen III => Coproporphyrinogen III. Uroporphyrinogen III <=> Coproporphyrinogen III + 4 CO2 (R03197, EC 4.1.1.37). Catalysed by uroporphyrinogen decarboxylase: hemE (BSU6051_10120).
7) Coproporphyrinogen III => Coproporphyrin III. Coproporphyrinogen III + 3 Oxygen <=> Coproporphyrin III + 3 Hydrogen peroxide (R04178, EC 1.3.3.15). Catalysed by protoporphyrinogen/coproporphyrinogen III oxidase: hemY (BSU6051_10140).
8) Coproporphyrin III => Fe-coproporphyrin III. Fe-coproporphyrin III + 2 H+ <=> Coproporphyrin III + Fe2+ (R11329, EC 4.99.1.9). Catalysed by protoporphyrin/coproporphyrin ferrochelatase: hemH (BSU6051_10130).
9) Fe-coproporphyrin III => Heme. Fe-coproporphyrin III + 2 Hydrogen peroxide <=> Heme + 2 CO2 + 4 H2O (R11522, EC 1.3.98.5). Catalysed by hydrogen peroxide-dependent heme synthase: ywfI (BSU6051_37670).

[Reaction sequence 4]
1) Sulfur-carrier protein => Adenylyl-[sulfur-carrier protein]. Sulfur-carrier protein + ATP <=> Adenylyl-[sulfur-carrier protein] + Diphosphate (R07459, EC 2.7.7.73). Catalysed by sulfur carrier protein ThiS adenylyltransferase: thiF (BSU6051_11700).
2) Adenylyl-[sulfur-carrier protein] => Thiocarboxy-[sulfur-carrier protein]. [Enzyme]-S-sulfanylcysteine + Adenylyl-[sulfur-carrier protein] + Reduced acceptor <=> AMP + Thiocarboxy-[sulfur-carrier protein] + [Enzyme]-cysteine + Acceptor (R07461, EC 2.8.1.4). Catalysed by tRNA uracil 4-sulfurtransferase: thiI (BSU6051_29580).
3) New starting compound: Glycine => Iminoglycine. Glycine + Oxygen <=> Iminoglycine + Hydrogen peroxide (R07463, EC 1.4.3.19). Catalysed by glycine oxidase: thiO (BSU6051_11670).
4) 1-Deoxy-D-xylulose 5-phosphate + Iminoglycine + Thiocarboxy-[sulfur-carrier protein] => 2-[(2R,5Z)-2-Carboxy-4-methylthiazol-5(2H)-ylidene]ethyl phosphate. 1-Deoxy-D-xylulose 5-phosphate + Iminoglycine + Thiocarboxy-[sulfur-carrier protein] <=> 2-[(2R,5Z)-2-Carboxy-4-methylthiazol-5(2H)-ylidene]ethyl phosphate + Sulfur-carrier protein + 2 H2O (R10247, EC 2.8.1.10). Catalysed by thiazole synthase: thiG (BSU6051_11690).
5) 2-[(2R,5Z)-2-Carboxy-4-methylthiazol-5(2H)-ylidene]ethyl phosphate <=> 2-(2-Carboxy-4-methylthiazol-5-yl)ethyl phosphate (R09977, EC 5.3.99.10). Catalysed by thiazole tautomerase (transcriptional regulator TenI): tenI (BSU6051_11660).
6) New starting compound: Aminoimidazole ribotide => 4-Amino-2-methyl-5-(phosphooxymethyl)pyrimidine. Aminoimidazole ribotide + S-Adenosyl-L-methionine <=> 4-Amino-2-methyl-5-(phosphooxymethyl)pyrimidine + 5'-Deoxyadenosine + L-Methionine + Formate + CO (R03472, EC 4.1.99.17). Catalysed by phosphomethylpyrimidine synthase: thiC (BSU6051_08790).
7) 4-Amino-2-methyl-5-(phosphooxymethyl)pyrimidine => 4-Amino-5-hydroxymethyl-2-methylpyrimidine diphosphate. ATP + 4-Amino-2-methyl-5-(phosphooxymethyl)pyrimidine <=> ADP + 4-Amino-5-hydroxymethyl-2-methylpyrimidine diphosphate (R04509, EC 2.7.4.7). Catalysed by hydroxymethylpyrimidine/phosphomethylpyrimidine kinase: thiD (BSU6051_11710).
8) 4-Amino-5-hydroxymethyl-2-methylpyrimidine diphosphate + 2-(2-Carboxy-4-methylthiazol-5-yl)ethyl phosphate => Thiamin monophosphate. 4-Amino-5-hydroxymethyl-2-methylpyrimidine diphosphate + 2-(2-Carboxy-4-methylthiazol-5-yl)ethyl phosphate <=> Thiamin monophosphate + Diphosphate + CO2 (R10712, EC 2.5.1.3). Catalysed by thiamine-phosphate pyrophosphorylase: thiE (BSU6051_38290).
9) Thiamin monophosphate => Thiamin diphosphate. ATP + Thiamin monophosphate <=> ADP + Thiamin diphosphate (R00617, EC 2.7.4.16). Catalysed by thiamine-monophosphate kinase: thiL (BSU6051_05900).

[Reaction sequence 5]
1) L-Glutamyl-tRNA(Glu) => (S)-4-Amino-5-oxopentanoate. Reaction R04109 (hemA), as in step 1 of reaction sequence 3.
2) (S)-4-Amino-5-oxopentanoate => 5-Aminolevulinate. Reaction R02272 (gsaB, hemL), as in step 2 of reaction sequence 3.
3) 5-Aminolevulinate => Porphobilinogen. Reaction R00036 (hemB), as in step 3 of reaction sequence 3.
4) Porphobilinogen => Hydroxymethylbilane. Reaction R00084 (hemC), as in step 4 of reaction sequence 3.
5) Hydroxymethylbilane => Uroporphyrinogen III. Reaction R03165 (yjjA, hemD, nasF), as in step 5 of reaction sequence 3.
6) Uroporphyrinogen III => Precorrin 2. 2 S-Adenosyl-L-methionine + Uroporphyrinogen III <=> 2 S-Adenosyl-L-homocysteine + Precorrin 2 (R03194, EC 2.1.1.107). Catalysed by uroporphyrin-III C-methyltransferase: sumT (BSU6051_15610); uroporphyrinogen III methyltransferase / synthase: nasF.
7) Precorrin 2 => Sirohydrochlorin. Precorrin 2 + NAD+ <=> Sirohydrochlorin + NADH + H+ (R03947, EC 1.3.1.76). Catalysed by precorrin-2 dehydrogenase: sirC (BSU6051_15630).
8) Sirohydrochlorin => Siroheme. Siroheme + 2 H+ <=> Fe2+ + Sirohydrochlorin (R02864, EC 4.99.1.4). Catalysed by sirohydrochlorin ferrochelatase: sirB (BSU6051_15620).

[Reaction sequence 6 (genes listed for only part of it)]
1) GTP => Formamidopyrimidine nucleoside triphosphate. GTP + H2O <=> Formamidopyrimidine nucleoside triphosphate (R00428, EC 3.5.4.16). Catalysed by GTP cyclohydrolase IA: folEA (BSU6051_22780); GTP cyclohydrolase IB: folEB (BSU6051_03340).
2) Formamidopyrimidine nucleoside triphosphate => 2,5-Diaminopyrimidine nucleoside triphosphate. Formamidopyrimidine nucleoside triphosphate + H2O <=> 2,5-Diaminopyrimidine nucleoside triphosphate + Formate (R05046, EC 3.5.4.16). Catalysed by GTP cyclohydrolase IA: folEA; GTP cyclohydrolase IB: folEB.
3) 2,5-Diaminopyrimidine nucleoside triphosphate <=> 2,5-Diamino-6-(5'-triphosphoryl-3',4'-trihydroxy-2'-oxopentyl)-amino-4-oxopyrimidine (R05048, EC 3.5.4.16). Catalysed by GTP cyclohydrolase IA: folEA; GTP cyclohydrolase IB: folEB.
4) 2,5-Diamino-6-(5'-triphosphoryl-3',4'-trihydroxy-2'-oxopentyl)-amino-4-oxopyrimidine => 7,8-Dihydroneopterin 3'-triphosphate. 7,8-Dihydroneopterin 3'-triphosphate + H2O <=> 2,5-Diamino-6-(5'-triphosphoryl-3',4'-trihydroxy-2'-oxopentyl)-amino-4-oxopyrimidine (R04639, EC 3.5.4.16). Catalysed by GTP cyclohydrolase IA: folEA; GTP cyclohydrolase IB: folEB.
5) 7,8-Dihydroneopterin 3'-triphosphate => Dihydroneopterin phosphate. Reaction R04638. No gene is listed for this step.
6) Dihydroneopterin phosphate => 7,8-Dihydroneopterin. Reaction R04621. No gene is listed for this step.
* Alternative to steps 5-6: 7,8-Dihydroneopterin 3'-triphosphate => 7,8-Dihydroneopterin. 7,8-Dihydroneopterin 3'-triphosphate + 3 H2O <=> 7,8-Dihydroneopterin + 3 Orthophosphate (R04620, EC 3.1.3.1). Catalysed by alkaline phosphatase: phoB (BSU6051_05740), phoA (BSU6051_09410); alkaline phosphatase D: phoD (BSU6051_02620).
7) 7,8-Dihydroneopterin => 6-(Hydroxymethyl)-7,8-dihydropterin. 7,8-Dihydroneopterin <=> Glycolaldehyde + 6-(Hydroxymethyl)-7,8-dihydropterin (R03504, EC 4.1.2.25). Catalysed by 7,8-dihydroneopterin aldolase/epimerase/oxygenase: folB (BSU6051_00780).
8) 6-(Hydroxymethyl)-7,8-dihydropterin => 6-Hydroxymethyl-7,8-dihydropterin diphosphate. ATP + 6-(Hydroxymethyl)-7,8-dihydropterin <=> AMP + 6-Hydroxymethyl-7,8-dihydropterin diphosphate (R03503, EC 2.7.6.3). Catalysed by 2-amino-4-hydroxy-6-hydroxymethyldihydropteridine diphosphokinase: folK (BSU6051_00790).
9) From the product of step 7: 6-(Hydroxymethyl)-7,8-dihydropterin => Dihydropteroate. 6-(Hydroxymethyl)-7,8-dihydropterin + 4-Aminobenzoate <=> Dihydropteroate + H2O (R03066, EC 2.5.1.15). Catalysed by dihydropteroate synthase: sul (BSU6051_00770).
10) From the product of step 8: 6-Hydroxymethyl-7,8-dihydropterin diphosphate => Dihydropteroate. 6-Hydroxymethyl-7,8-dihydropterin diphosphate + 4-Aminobenzoate <=> Diphosphate + Dihydropteroate (R03067, EC 2.5.1.15). Catalysed by dihydropteroate synthase: sul.
11) Dihydropteroate => Dihydrofolate. ATP + Dihydropteroate + L-Glutamate <=> ADP + Orthophosphate + Dihydrofolate (R02237, EC 6.3.2.12, 6.3.2.17). Catalysed by dihydrofolate synthase / folylpolyglutamate synthase: folC (BSU6051_28080).
12) Dihydrofolate <=> Tetrahydrofolate. Tetrahydrofolate + NAD+ <=> Dihydrofolate + NADH + H+ (R00936, EC 1.5.1.3). Catalysed by dihydrofolate reductase: dfrA (BSU6051_21810). Alternatively: Tetrahydrofolate + NADP+ <=> Dihydrofolate + NADPH + H+ (R00939, EC 1.5.1.3). Catalysed by dihydrofolate reductase: dfrA.

[Reaction sequence 7]
1) UMP <=> UDP. ATP + UMP <=> ADP + UDP (R00158, EC 2.7.4.22). Catalysed by uridylate kinase: pyrH (BSU6051_16510).
2) UDP <=> UTP. ATP + UDP <=> ADP + UTP (R00156, EC 2.7.4.6). Catalysed by nucleoside-diphosphate kinase: ndk (BSU6051_22730).
3) UTP => CTP. ATP + UTP + Ammonia <=> ADP + Orthophosphate + CTP (R00571, EC 6.3.4.2). Catalysed by CTP synthase: pyrG (BSU6051_37150). Alternatively: ATP + UTP + L-Glutamine + H2O <=> ADP + Orthophosphate + CTP + L-Glutamate (R00573, EC 6.3.4.2). Catalysed by CTP synthase: pyrG.
4) CTP <=> CDP. ATP + CDP <=> ADP + CTP (R00570, EC 2.7.4.6). Catalysed by nucleoside-diphosphate kinase: ndk.

[Reaction sequence 8]
1) L-Aspartate => Iminoaspartate. L-Aspartate + Oxygen <=> Iminoaspartate + Hydrogen peroxide (R00481, EC 1.4.3.16). Catalysed by L-aspartate oxidase: nadB (BSU6051_27870).
2) Iminoaspartate => Quinolinate. Quinolinate + 2 H2O + Orthophosphate <=> Iminoaspartate + Glycerone phosphate (R04292, EC 2.5.1.72). Catalysed by quinolinate synthase: nadA (BSU6051_27850).
3) Quinolinate => Nicotinate D-ribonucleotide. Nicotinate D-ribonucleotide + Diphosphate + CO2 <=> Quinolinate + 5-Phospho-alpha-D-ribose 1-diphosphate (R03348, EC 2.4.2.19). Catalysed by nicotinate-nucleotide pyrophosphorylase (carboxylating): nadC (BSU6051_27860).
4) Nicotinate D-ribonucleotide => Deamino-NAD+. ATP + Nicotinate D-ribonucleotide <=> Diphosphate + Deamino-NAD+ (R03005, EC 2.7.7.18). Catalysed by nicotinate-nucleotide adenylyltransferase: nadD (BSU6051_25640).
5) Deamino-NAD+ => NAD+. ATP + Deamino-NAD+ + Ammonia <=> AMP + Diphosphate + NAD+ (R00189, EC 6.3.1.5). Catalysed by NAD+ synthase: nadE (BSU6051_03130).

[Reaction sequence 9]
1) L-Valine <=> 3-Methyl-2-oxobutanoic acid. L-Valine + 2-Oxoglutarate <=> 3-Methyl-2-oxobutanoic acid + L-Glutamate (R01214, EC 2.6.1.42). Catalysed by branched-chain amino acid aminotransferase: ilvE (BSU6051_02390), ilvK (BSU6051_38550).
2) 3-Methyl-2-oxobutanoic acid => 2-Dehydropantoate. 5,10-Methylenetetrahydrofolate + 3-Methyl-2-oxobutanoic acid + H2O <=> Tetrahydrofolate + 2-Dehydropantoate (R01226, EC 2.1.2.11). Catalysed by 3-methyl-2-oxobutanoate hydroxymethyltransferase: panB (BSU6051_22430).
3) 2-Dehydropantoate => (R)-Pantoate. (R)-Pantoate + NADP+ <=> 2-Dehydropantoate + NADPH + H+ (R02472, EC 1.1.1.169). Catalysed by 2-dehydropantoate 2-reductase: panE (BSU6051_14440), ylbQ (BSU6051_15110).
4) New starting compound: L-Aspartate => beta-Alanine. L-Aspartate <=> beta-Alanine + CO2 (R00489, EC 4.1.1.11). Catalysed by aspartate 1-decarboxylase: panD (BSU6051_22410).
5) (R)-Pantoate + beta-Alanine => Pantothenate. ATP + (R)-Pantoate + beta-Alanine <=> AMP + Diphosphate + Pantothenate (R02473, EC 6.3.2.1). Catalysed by pantoate--beta-alanine ligase: panC (BSU6051_22420).

[Reaction sequence 10]
1) Pantothenate => D-4'-Phosphopantothenate. ATP + Pantothenate <=> ADP + D-4'-Phosphopantothenate (R03018, EC 2.7.1.33). Catalysed by type I pantothenate kinase: coaA (BSU6051_23760); type III pantothenate kinase: coaX (BSU6051_00700).
2) D-4'-Phosphopantothenate => (R)-4'-Phosphopantothenoyl-L-cysteine. CTP + D-4'-Phosphopantothenate + L-Cysteine <=> CMP + Diphosphate + (R)-4'-Phosphopantothenoyl-L-cysteine (R04231, EC 6.3.2.5). Catalysed by phosphopantothenoylcysteine decarboxylase / phosphopantothenate---cysteine ligase: coaBC (BSU6051_15700).
3) (R)-4'-Phosphopantothenoyl-L-cysteine => Pantetheine 4'-phosphate. (R)-4'-Phosphopantothenoyl-L-cysteine <=> Pantetheine 4'-phosphate + CO2 (R03269, EC 4.1.1.36). Catalysed by phosphopantothenoylcysteine decarboxylase / phosphopantothenate---cysteine ligase: coaBC.
4) Pantetheine 4'-phosphate => Dephospho-CoA. ATP + Pantetheine 4'-phosphate <=> Diphosphate + Dephospho-CoA (R03035, EC 2.7.7.3). Catalysed by pantetheine-phosphate adenylyltransferase: coaD (BSU6051_15020).
5) Dephospho-CoA => CoA. ATP + Dephospho-CoA <=> ADP + CoA (R00130, EC 2.7.1.24). Catalysed by dephospho-CoA kinase: coaE (BSU6051_29060).

[Reaction sequence 11 (genes listed for only part of it)]
1) Pimeloyl-[acyl-carrier protein] => 8-Amino-7-oxononanoate. Pimeloyl-[acyl-carrier protein] + L-Alanine <=> 8-Amino-7-oxononanoate + Acyl-carrier protein + CO2 (R10124, EC 2.3.1.47). Catalysed by 8-amino-7-oxononanoate synthase: bioF (BSU6051_30220).
2) New starting compound: Pimeloyl-CoA => 8-Amino-7-oxononanoate. Pimeloyl-CoA + L-Alanine <=> 8-Amino-7-oxononanoate + CoA + CO2 (R03210, EC 2.3.1.47). Catalysed by 8-amino-7-oxononanoate synthase: bioF.
3) 8-Amino-7-oxononanoate => 7,8-Diaminononanoate. Reaction R03231. No gene is listed for this step.
* Alternative to step 3: 8-Amino-7-oxononanoate => 7,8-Diaminononanoate. L-Lysine + 8-Amino-7-oxononanoate <=> L-2-Aminoadipate 6-semialdehyde + 7,8-Diaminononanoate (R10699, EC 2.6.1.105). Catalysed by lysine---8-amino-7-oxononanoate aminotransferase: bioK (BSU6051_30230).
4) 7,8-Diaminononanoate => Dethiobiotin. ATP + 7,8-Diaminononanoate + CO2 <=> ADP + Orthophosphate + Dethiobiotin (R03182, EC 6.3.3.3). Catalysed by dethiobiotin synthetase: bioD (BSU6051_30210).
5) Dethiobiotin => Biotin. Dethiobiotin + Sulfur donor + 2 S-Adenosyl-L-methionine + 2 e- + 2 H+ <=> Biotin + 2 L-Methionine + 2 5'-Deoxyadenosine (R01078, EC 2.8.1.6). Catalysed by biotin synthase: bioB (BSU6051_30200).

[Reaction sequence 12]
1) GTP => (8S)-3',8-Cyclo-7,8-dihydroguanosine 5'-triphosphate. GTP + S-Adenosyl-L-methionine + Reduced acceptor <=> (8S)-3',8-Cyclo-7,8-dihydroguanosine 5'-triphosphate + 5'-Deoxyadenosine + L-Methionine + Acceptor (R09394, EC 4.1.99.22). Catalysed by GTP 3',8-cyclase: moaA (BSU6051_36700).

This pathway is Biosynthesis of cofactors - Bacillus subtilis subsp. subtilis 6051-HGW.
KEGG pathway bsh01240
Class: Pathway map
